# Cardiolipin Biosynthesis CL(a-13:0/i-16:0/i-16:0/i-15:0) (SMP0046733, PW047639)

Organism: Homo sapiens
Category: Disease

## Description
Cardiolipin (CL) is an important component of the inner mitochondrial membrane where it constitutes about 20% of the total lipid composition. It is essential for the optimal function of numerous enzymes that are involved in mitochondrial energy metabolism. (Wikipedia) Cardiolipin biosynthesis occurs mainly in the mitochondria, but there also exists an alternative synthesis route for CDP-diacylglycerol that takes place in the endoplasmic reticulum. This second route may supplement this pathway. All membrane-localized enzymes are coloured dark green in the image. First, dihydroxyacetone phosphate (or glycerone phosphate) from glycolysis is used by the cytosolic enzyme glycerol-3-phosphate dehydrogenase [NAD(+)] to synthesize sn-glycerol 3-phosphate. Second, the mitochondrial outer membrane enzyme glycerol-3-phosphate acyltransferase esterifies an acyl-group to the sn-1 position of sn-glycerol 3-phosphate to form 1-acyl-sn-glycerol 3-phosphate (lysophosphatidic acid or LPA). Third, the enzyme 1-acyl-sn-glycerol-3-phosphate acyltransferase converts LPA into phosphatidic acid (PA or 1,2-diacyl-sn-glycerol 3-phosphate) by esterifying an acyl-group to the sn-2 position of the glycerol backbone. PA is then transferred to the inner mitochondrial membrane to continue cardiolipin synthesis. Fourth, magnesium-dependent phosphatidate cytidylyltransferase catalyzes the conversion of PA into CDP-diacylglycerol. Fifth, CDP-diacylglycerol--glycerol-3-phosphate 3-phosphatidyltransferase synthesizes phosphatidylglycerophosphate (PGP). Sixth, phosphatidylglycerophosphatase and protein-tyrosine phosphatase dephosphorylates PGP to form phosphatidylglycerol (PG). Last, cardiolipin synthase catalyzes the synthesis of cardiolipin by transferring a phosphatidyl group from a second CDP-diacylglycerol to PG. It requires a divalent metal cation cofactor. Newly synthesized cardiolipins undergo remodeling, a process carried out by the enzyme tafazzin. A mutated tafazzin gene disrupts this post-synthetic remodeling and causes Barth syndrome (BTHS), an X-linked human disease (PMID: 16973164). BTHS patients seem to lack acyl specificity and consequently, many potential cardiolipin species can exist (PMID: 16226238).

## Reactions and transport
1. NADH + Dihydroxyacetone phosphate + Hydrogen Ion => NAD + Glycerol 3-phosphate; catalysed by Glycerol-3-phosphate dehydrogenase [NAD(+)], cytoplasmic (GPD1)
2. Anteisotridecanoyl-CoA + Glycerol 3-phosphate => Coenzyme A + LPA(a-13:0/0:0); catalysed by Glycerol-3-phosphate acyltransferase 1, mitochondrial (GPAM)
3. Isohexadecanoyl-CoA + LPA(a-13:0/0:0) => Coenzyme A + PA(a-13:0/i-16:0); catalysed by 1-acyl-sn-glycerol-3-phosphate acyltransferase epsilon (AGPAT5)
4. Cytidine triphosphate + PA(a-13:0/i-16:0) => CDP-DG(a-13:0/i-16:0) + Pyrophosphate; catalysed by Phosphatidate cytidylyltransferase 2 (CDS2); EC 2.7.7.41
5. CDP-DG(a-13:0/i-16:0) + Glycerol 3-phosphate => Cytidine monophosphate + PGP(a-13:0/i-16:0); catalysed by CDP-diacylglycerol--glycerol-3-phosphate 3-phosphatidyltransferase, mitochondrial (PGS1); EC 2.7.8.5
6. Water + PGP(a-13:0/i-16:0) => Phosphate + PG(a-13:0/i-16:0); catalysed by Phosphatidylglycerophosphatase and protein-tyrosine phosphatase 1 (PTPMT1)
7. CDP-DG(i-16:0/i-15:0) + PG(a-13:0/i-16:0) => Cytidine monophosphate + CL(a-13:0/i-16:0/i-16:0/i-15:0); catalysed by Cardiolipin synthase (CRLS1)

## Linked pathways
Glycolysis via Dihydroxyacetone phosphate

## Proteins
Phosphatidate cytidylyltransferase 2 (CDS2, O95674); Cardiolipin synthase (CRLS1, Q9UJA2); CDP-diacylglycerol--glycerol-3-phosphate 3-phosphatidyltransferase, mitochondrial (PGS1, Q32NB8); Glycerol-3-phosphate acyltransferase 1, mitochondrial (GPAM, Q9HCL2); Glycerol-3-phosphate dehydrogenase [NAD(+)], cytoplasmic (GPD1, P21695); Phosphatidylglycerophosphatase and protein-tyrosine phosphatase 1 (PTPMT1, Q8WUK0); 1-acyl-sn-glycerol-3-phosphate acyltransferase epsilon (AGPAT5, Q9NUQ2)

## Metabolites
Anteisotridecanoyl-CoA; CDP-DG(a-13:0/i-16:0); CDP-DG(i-16:0/i-15:0); CL(a-13:0/i-16:0/i-16:0/i-15:0); Coenzyme A; Cytidine monophosphate; Cytidine triphosphate; Dihydroxyacetone phosphate; Glycerol 3-phosphate; Hydrogen Ion; Isohexadecanoyl-CoA; LPA(a-13:0/0:0); NAD; NADH; PA(a-13:0/i-16:0); PG(a-13:0/i-16:0); PGP(a-13:0/i-16:0); Phosphate; Pyrophosphate; Water

## References
PMID 16678169, PMID 21173190, PMID 22409430, PMID 18238778, PMID 16460752, PMID 24549054, PMID 7772607, PMID 14702039, PMID 17974005